One subsystem of 2702.97 (emmamglass/Gardnerella_Pangenome), a genome-scale metabolic model of Gardnerella vaginalis: 9 reactions and 6 genes.
The model file names no subsystems; reactions are grouped by the subsystem or pathway that their identifiers have in BiGG, VMH, KEGG or MetaCyc, so a group may be only a fragment of its pathway.
Gene identifiers with a prefix, such as gvg:HMPREF0421_21108, appear to be sequence matches in KEGG and can belong to other species.

reaction | equation | compartment | EC | gene rule | PMID
Hydroxymethylglutaryl-Coa Reductase | Mevalonic acid + 2 NAD + CoA ⇌ HMG-CoA + 2 NADH + 2 H+ | cytosol | 1.1.1.88 | gvg:HMPREF0421_21108 | -
(E)-4-hydroxy-3-methylbut-2-en-1-yl diphosphate reductase | 1-Hydroxy-2-methyl-2-butenyl 4-diphosphate + NADH + H+ → H2O + NAD + DMAPP | cytosol | 1.17.1.2 | tfr:BR63_04245 | -
(2E,6E)-farnesyl diphosphate synthetase | DMAPP + Isopentenyldiphosphate → PPi + H+ + Geranyldiphosphate | cytosol | 2.5.1.1 | gvg:HMPREF0421_20604 | -
(2E,6E)-farnesyl diphosphate synthase | Isopentenyldiphosphate + Geranyldiphosphate → Farnesyldiphosphate + PPi + H+ | cytosol | 2.5.1.10 | gvg:HMPREF0421_20604 | -
Trans,Trans-Farnesyl-Diphosphate:Isopentenyl-Diphosphate Farnesyltranstransferase | Isopentenyldiphosphate + Farnesyldiphosphate → Geranylgeranyl diphosphate + PPi + H+ | cytosol | 2.5.1.29 | gvg:HMPREF0421_20604 | -
Isopentenylpyrophosphate Isomerase | Isopentenyldiphosphate ⇌ DMAPP | cytosol | 5.3.3.2 | gvg:HMPREF0421_21151 | -
(E)-4-hydroxy-3-methylbut-2-en-1-yl diphosphate reductase | NADPH + H+ + 1-Hydroxy-2-methyl-2-butenyl 4-diphosphate → H2O + NADP + Isopentenyldiphosphate | cytosol | 1.17.1.2 | tfr:BR63_04245 | -
Di-Trans,Poly-Cis-Decaprenyl-Diphosphate:Isopentenyl-Diphosphate | trans,trans,cis-Geranylgeranyl diphosphate + 7 Isopentenyldiphosphate → 7 PPi + 7 H+ + Bactoprenyl diphosphate | cytosol | 2.5.1.31 | gvg:HMPREF0421_20508 | -
Atp:(R)-5-Diphosphomevalonate Carboxy-Lyase (Adding Atp; Isopentenyl-Diphosphate-Forming) | 5-diphosphomevalonate + ATP → Isopentenyldiphosphate + ADP + Phosphate + CO2 | cytosol | 4.1.1.33 | gvg:HMPREF0421_21152 | -

Subsystem: Terpenoid backbone biosynthesis